Glycolysis / Gluconeogenesis in Dactylococcopsis salina PCC 8305
Subsystem of Path2Models BMID000000142140, a genome-scale metabolic model of Dactylococcopsis salina PCC 8305. It holds 36 reactions and 31 genes.
The model assigns no subsystems; reactions are grouped by the KEGG pathway of their KEGG reaction, so a group may be only a fragment of its pathway. Arrows are two-way because the pipeline did not curate directions.

- D-fructofuranose 1,6-bisphosphate(4-) <=> D-glyceraldehyde 3-phosphate + glycerone phosphate in the intracellular. D-fructose-1,6-bisphosphate D-glyceraldehyde-3-phosphate-lyase (glycerone-phosphate-forming) (EC 4.1.2.13), encoded by Dacsa_2849 or Dacsa_2850.
- glycerone phosphate <=> D-glyceraldehyde 3-phosphate in the intracellular. D-glyceraldehyde-3-phosphate aldose-ketose-isomerase (EC 5.3.1.1), encoded by Dacsa_1992.
- H(+) + NADH(2-) + 3-phosphonato-D-glyceroyl phosphate(4-) <=> D-glyceraldehyde 3-phosphate + NAD(+) + phosphate in the intracellular. D-glyceraldehyde-3-phosphate:NAD+ oxidoreductase (phosphorylating) (EC 1.2.1.12, 1.2.1.13, 1.2.1.59), encoded by Dacsa_1284.
- H(+) + 3-phosphonato-D-glyceroyl phosphate(4-) + NADPH <=> NADP(+) + D-glyceraldehyde 3-phosphate + phosphate in the intracellular. D-glyceraldehyde-3-phosphate:NADP+ oxidoreductase (phosphorylating) (EC 1.2.1.13, 1.2.1.59), encoded by Dacsa_1284.
- H(+) + NADPH + acetaldehyde <=> ethanol + NADP(+) in the intracellular. Ethanol:NADP+ oxidoreductase (EC 1.1.1.1, 1.1.1.184, 1.1.1.191, 1.1.1.2, 1.1.1.21, 1.1.1.215, 1.1.1.263, 1.1.1.265, 1.1.1.283, 1.1.1.71, 1.1.1.72, 1.1.1.79, 1.1.1.91), encoded by Dacsa_1752 or Dacsa_2889.
- H(+) + NADH(2-) + acetaldehyde <=> ethanol + NAD(+) in the intracellular. ethanol:NAD+ oxidoreductase (EC 1.1.1.1, 1.1.1.6, 1.1.1.71, 1.1.1.78), encoded by Dacsa_1752 or Dacsa_2889.
- 2 H(+) + 2 ferrocytochrome c + acetaldehyde <=> 2 ferricytochrome c + ethanol in the intracellular. ethanol:cytochrome c oxidoreductase (EC 1.1.2.8), encoded by Dacsa_1752 or Dacsa_2889.
- 2 H(+) + 2 a reduced cytochrome cL + acetaldehyde <=> ethanol + 2 Cytochrome cL in the intracellular. ethanol:cytochrome c oxidoreductase (EC 1.1.2.7), encoded by Dacsa_1752 or Dacsa_2889.
- H(+) + NADH(2-) + Enzyme N6-(lipoyl)lysine <=> dihydrolipoylprotein + NAD(+) in the intracellular. enzyme N6-(dihydrolipoyl)lysine:NAD+ oxidoreductase (EC 1.8.1.4), encoded by Dacsa_3356 or Dacsa_1160 or Dacsa_1250 or Dacsa_2317.
- dihydrolipoylprotein + acetyl-CoA(4-) <=> CoA + [Dihydrolipoyllysine-residue acetyltransferase] S-acetyldihydrolipoyllysine in the intracellular. acetyl-CoA:enzyme N6-(dihydrolipoyl)lysine S-acetyltransferase (EC 2.3.1.12), encoded by Dacsa_2317 or Dacsa_1160 or Dacsa_1250 or Dacsa_3356.
- H(+) + [Dihydrolipoyllysine-residue acetyltransferase] S-acetyldihydrolipoyllysine + Thiamine diphosphate <=> 2-Hydroxyethyl-ThPP + Enzyme N6-(lipoyl)lysine in the intracellular. R03270 (EC 1.2.4.1), encoded by Dacsa_1160 or Dacsa_1250 or Dacsa_2317 or Dacsa_3356.
- H(+) + H(+) + pyruvate + Thiamine diphosphate <=> CO(2) + 2-Hydroxyethyl-ThPP in the intracellular. pyruvate:thiamin diphosphate acetaldehydetransferase (decarboxylating) (EC 1.2.4.1, 2.2.1.6, 4.1.1.1), encoded by Dacsa_1160 or Dacsa_1250 or Dacsa_3360 or Dacsa_3518 or Dacsa_2317 or Dacsa_3356.
- H(+) + CO(2) + reduced ferredoxin + acetyl-CoA(4-) <=> CoA + oxidized ferredoxin + pyruvate in the intracellular. pyruvate:ferredoxin 2-oxidoreductase (CoA-acetylating) (EC 1.2.7.-, 1.2.7.1), encoded by Dacsa_1160 or Dacsa_1250 or Dacsa_1750 or Dacsa_2317 or Dacsa_3356.
- pyruvate + ATP <=> H(+) + ADP + phosphoenolpyruvate in the intracellular. ATP:pyruvate 2-O-phosphotransferase (EC 2.7.1.40), encoded by Dacsa_1965 or Dacsa_2681 or Dacsa_0656 or Dacsa_2295 or Dacsa_3230.
- H2O + phosphoenolpyruvate <=> 2-phospho-D-glycerate in the intracellular. 2-phospho-D-glycerate hydro-lyase (phosphoenolpyruvate-forming) (EC 4.2.1.11), encoded by Dacsa_1803.
- 3-phospho-D-glycerate <=> 2-phospho-D-glycerate in the intracellular. 2-Phospho-D-glycerate 2,3-phosphomutase (EC 5.4.2.1, 5.4.2.4), encoded by Dacsa_2545 or Dacsa_2770 or Dacsa_3683.
- CO(2) + ADP + phosphoenolpyruvate <=> ATP + oxaloacetate in the intracellular. ATP:oxaloacetate carboxy-lyase (transphosphorylating;phosphoenolpyruvate-forming) (EC 4.1.1.49), encoded by Dacsa_1744.
- H(+) + oxaloacetate + GTP <=> CO(2) + GDP(2-) + phosphoenolpyruvate in the intracellular. GTP:oxaloacetate carboxy-lyase (adding GTP;phosphoenolpyruvate-forming) (EC 4.1.1.32), encoded by Dacsa_1744.
- H(+) + CO(2) + phosphoenolpyruvate + IDP <=> ITP(3-) + oxaloacetate in the intracellular. ITP:oxaloacetate carboxy-lyase (adding ITP; phosphoenolpyruvate-forming) (EC 4.1.1.32, 4.1.1.49), encoded by Dacsa_1744.
- H2O + D-fructofuranose 1,6-bisphosphate(4-) <=> beta-D-fructofuranose 6-phosphate(2-) + phosphate in the intracellular. D-Fructose-1,6-bisphosphate 1-phosphohydrolase (EC 3.1.3.11), encoded by Dacsa_1051 or Dacsa_3423.
- beta-D-fructofuranose 6-phosphate(2-) <=> alpha-D-glucose 6-phosphate(2-) in the intracellular. alpha-D-Glucose 6-phosphate ketol-isomerase (EC 5.3.1.9), encoded by Dacsa_2085.
- alpha-D-glucose 6-phosphate(2-) <=> alpha-D-glucose 1-phosphate(2-) in the intracellular. alpha-D-Glucose 1-phosphate 1,6-phosphomutase (EC 5.4.2.10, 5.4.2.2, 5.4.2.5, 5.4.2.6, 5.4.2.8), encoded by Dacsa_2418.
- alpha-D-glucose 6-phosphate(2-) <=> beta-D-glucose 6-phosphate(2-) in the intracellular. alpha-D-Glucose 6-phosphate ketol-isomerase (EC 5.1.3.15, 5.3.1.9), encoded by Dacsa_2085.
- beta-D-fructofuranose 6-phosphate(2-) <=> beta-D-glucose 6-phosphate(2-) in the intracellular. D-glucose-6-phosphate aldose-ketose-isomerase (EC 5.3.1.9), encoded by Dacsa_2085.
- H(+) + beta-D-glucose 6-phosphate(2-) + ADP <=> beta-D-glucose + ATP in the intracellular. ATP:beta-D-glucose 6-phosphotransferase (EC 2.7.1.1, 2.7.1.2), encoded by Dacsa_0442 or Dacsa_2113.
- beta-D-glucose + an oligophosphate <=> an oligophosphate + beta-D-glucose 6-phosphate(2-) in the intracellular. Polyphosphate:D-glucose 6-phosphotransferase (EC 2.7.1.63), encoded by Dacsa_0442 or Dacsa_2113.
- an oligophosphate + alpha-D-glucose <=> an oligophosphate + alpha-D-glucose 6-phosphate(2-) in the intracellular. Polyphosphate:D-glucose 6-phosphotransferase (EC 2.7.1.63), encoded by Dacsa_0442 or Dacsa_2113.
- H(+) + alpha-D-glucose 6-phosphate(2-) + ADP <=> ATP + alpha-D-glucose in the intracellular. ATP:alpha-D-glucose 6-phosphotransferase (EC 2.7.1.1, 2.7.1.2), encoded by Dacsa_0442 or Dacsa_2113.
- H2O + alpha-D-glucose 6-phosphate(2-) <=> phosphate + alpha-D-glucose in the intracellular. alpha-D-Glucose 6-phosphate phosphohydrolase (EC 3.1.3.9), encoded by Dacsa_0442 or Dacsa_2113.
- H(+) + AMP + alpha-D-glucose 6-phosphate(2-) <=> ADP + alpha-D-glucose in the intracellular. ADP:D-glucose 6-phosphotransferase (EC 2.7.1.147), encoded by Dacsa_0442 or Dacsa_2113.
- H(+) + AMP + beta-D-glucose 6-phosphate(2-) <=> beta-D-glucose + ADP in the intracellular. ADP:D-glucose 6-phosphotransferase (EC 2.7.1.147), encoded by Dacsa_0442 or Dacsa_2113.
- H(+) + D-fructofuranose 1,6-bisphosphate(4-) + ADP <=> ATP + beta-D-fructofuranose 6-phosphate(2-) in the intracellular. ATP:D-fructose-6-phosphate 1-phosphotransferase (EC 2.7.1.11), encoded by Dacsa_1051 or Dacsa_3423.
- H(+) + AMP + D-fructofuranose 1,6-bisphosphate(4-) <=> ADP + beta-D-fructofuranose 6-phosphate(2-) in the intracellular. ADP:D-fructose-6-phosphate 1-phosphotransferase (EC 2.7.1.146), encoded by Dacsa_1051 or Dacsa_3423.
- 3-phosphonato-D-glyceroyl phosphate(4-) + ADP <=> 3-phospho-D-glycerate + ATP in the intracellular. ATP:3-phospho-D-glycerate 1-phosphotransferase (EC 2.7.2.3), encoded by Dacsa_2452.
- diphosphate(3-) + AMP + acetyl-CoA(4-) <=> CoA + acetate + ATP in the intracellular. Acetate:CoA ligase (AMP-forming) (EC 6.2.1.1), encoded by Dacsa_1008.
- CoA + acetate + ATP <=> acetyl-CoA(4-) + ADP + phosphate in the intracellular. Acetate:CoA ligase (ADP-forming) (EC 6.2.1.13), encoded by Dacsa_1008.

Genes: Dacsa_2849, Dacsa_2850, Dacsa_1752, Dacsa_2889, Dacsa_1160, Dacsa_1250, Dacsa_3360, Dacsa_3518, Dacsa_2317, Dacsa_3356, Dacsa_1965, Dacsa_2681, Dacsa_0656, Dacsa_2295, Dacsa_3230, Dacsa_1803, Dacsa_2545, Dacsa_2770, Dacsa_3683, Dacsa_1992, Dacsa_1051, Dacsa_3423, Dacsa_2085, Dacsa_2418, Dacsa_0442, Dacsa_2113, Dacsa_2452, Dacsa_1284, Dacsa_1008, Dacsa_1750, Dacsa_1744